Biosynthesis of cofactors - Dolichospermum sp. UKL201
KEGG pathway doz01240
Organism: Dolichospermum sp. UKL201 (Prokaryotes > Bacteria > Cyanobacteriota > Dolichospermum)
The steps and any description are KEGG's general ones. This genome's genes are matched to them by orthology.
Only part of this genome's gene assignments is listed here.
Class: Pathway map

Heme biosynthesis, plants and bacteria, glutamate => heme (module M00121, complete in this genome)
Step 1: L-Glutamate => L-Glutamyl-tRNA(Glu). Reaction R05578.
Step 2: L-Glutamyl-tRNA(Glu) => (S)-4-Amino-5-oxopentanoate. Reaction R04109.
Step 3: (S)-4-Amino-5-oxopentanoate => 5-Aminolevulinate. 5-Aminolevulinate <=> (S)-4-Amino-5-oxopentanoate (R02272, EC 5.4.3.8). Catalysed by glutamate-1-semialdehyde 2,1-aminomutase: hemL (HEP80_04550).
Step 4: 5-Aminolevulinate => Porphobilinogen. 2 5-Aminolevulinate <=> Porphobilinogen + 2 H2O (R00036, EC 4.2.1.24). Catalysed by porphobilinogen synthase: hemB (HEP80_11220), hemB (HEP80_20710).
Step 5: Porphobilinogen => Hydroxymethylbilane. 4 Porphobilinogen + H2O <=> Hydroxymethylbilane + 4 Ammonia (R00084, EC 2.5.1.61). Catalysed by hydroxymethylbilane synthase: hemC (HEP80_18565).
Step 6: Hydroxymethylbilane => Uroporphyrinogen III. Reaction R03165.
Step 7: Uroporphyrinogen III => Coproporphyrinogen III. Reaction R03197.
Step 8: Coproporphyrinogen III => Protoporphyrinogen IX. Coproporphyrinogen III + Oxygen <=> Protoporphyrinogen IX + 2 CO2 + 2 H2O (R03220, EC 1.3.3.3). Catalysed by coproporphyrinogen III oxidase: hemF (HEP80_11170).
Step 9: Protoporphyrinogen IX => Protoporphyrin. Protoporphyrinogen IX + 3 Acceptor <=> Protoporphyrin + 3 Reduced acceptor (R12605, EC 1.3.99.-). Catalysed by protoporphyrinogen IX oxidase: hemJ (HEP80_04300).
Step 10: Protoporphyrin => Heme. Reaction R00310.

Lipoic acid biosynthesis, plants and bacteria, octanoyl-ACP => dihydrolipoyl-E2/H (module M00881, complete in this genome)
Step 1: Octanoyl-[acp] => [Lipoyl-carrier protein E2]-N6-octanoyl-L-lysine. Octanoyl-[acp] + Lipoyl-carrier protein E2 <=> [Lipoyl-carrier protein E2]-N6-octanoyl-L-lysine + Acyl-carrier protein (R12427, EC 2.3.1.181). Catalysed by lipoyl(octanoyl) transferase: lipB (HEP80_17970).
Step 2: [Lipoyl-carrier protein E2]-N6-octanoyl-L-lysine => Enzyme N6-(dihydrolipoyl)lysine. [Lipoyl-carrier protein E2]-N6-octanoyl-L-lysine + [Fe-S] cluster scaffold protein carrying a [4Fe-4S]2+ cluster + 2 S-Adenosyl-L-methionine + 2 Reduced [2Fe-2S] ferredoxin + 8 H+ <=> Enzyme N6-(dihydrolipoyl)lysine + [Fe-S] cluster scaffold protein + 2 Hydrogen sulfide + 4 Fe2+ + 2 L-Methionine + 2 5'-Deoxyadenosine + 2 Oxidized [2Fe-2S] ferredoxin (R12423, EC 2.8.1.8). Catalysed by lipoyl synthase: lipA (HEP80_16065), lipA (HEP80_21165).
Step 3: From the substrate of step 1: Octanoyl-[acp] => [Glycine cleavage system H]-N6-octanoyl-L-lysine. Octanoyl-[acp] + Glycine cleavage system H <=> [Glycine cleavage system H]-N6-octanoyl-L-lysine + Acyl-carrier protein (R12428, EC 2.3.1.181). Catalysed by lipoyl(octanoyl) transferase: lipB.
Step 4: [Glycine cleavage system H]-N6-octanoyl-L-lysine => Dihydrolipoylprotein. [Glycine cleavage system H]-N6-octanoyl-L-lysine + [Fe-S] cluster scaffold protein carrying a [4Fe-4S]2+ cluster + 2 S-Adenosyl-L-methionine + 2 Reduced [2Fe-2S] ferredoxin + 8 H+ <=> Dihydrolipoylprotein + [Fe-S] cluster scaffold protein + 2 Hydrogen sulfide + 4 Fe2+ + 2 L-Methionine + 2 5'-Deoxyadenosine + 2 Oxidized [2Fe-2S] ferredoxin (R12424, EC 2.8.1.8). Catalysed by lipoyl synthase: lipA.

Cobalamin biosynthesis, anaerobic, uroporphyrinogen III => sirohydrochlorin => cobyrinate a,c-diamide (module M00924, partly present)
Step 1: Uroporphyrinogen III => Precorrin 2. 2 S-Adenosyl-L-methionine + Uroporphyrinogen III <=> 2 S-Adenosyl-L-homocysteine + Precorrin 2 (R03194, EC 2.1.1.107). Catalysed by uroporphyrin-III C-methyltransferase: cobA (HEP80_07280).
Step 2: Precorrin 2 => Sirohydrochlorin. Reaction R03947.
Step 3: Sirohydrochlorin => Cobalt-sirohydrochlorin. Reaction R05807.
Step 4: Cobalt-sirohydrochlorin => Cobalt-factor III. Cobalt-sirohydrochlorin + S-Adenosyl-L-methionine <=> Cobalt-factor III + S-Adenosyl-L-homocysteine (R05808, EC 2.1.1.151). Catalysed by precorrin-2/cobalt-factor-2 C20-methyltransferase: HEP80_03295.
Step 5: Cobalt-factor III => Cobalt-precorrin 4. S-Adenosyl-L-methionine + Cobalt-factor III + Reduced acceptor <=> S-Adenosyl-L-homocysteine + Cobalt-precorrin 4 + Acceptor (R11580, EC 2.1.1.272). Catalysed by cobalt-precorrin 5A hydrolase / cobalt-factor III methyltransferase / precorrin-3B C17-methyltransferase: cobJ (HEP80_03300).
Step 6: Cobalt-precorrin 4 => Cobalt-precorrin 5A. Cobalt-precorrin 4 + S-Adenosyl-L-methionine <=> Cobalt-precorrin 5A + S-Adenosyl-L-homocysteine (R05810, EC 2.1.1.271). Catalysed by precorrin-4/cobalt-precorrin-4 C11-methyltransferase: cobM (HEP80_18610).
Step 7: Cobalt-precorrin 5A => Cobalt-precorrin 5B. Cobalt-precorrin 5A + H2O <=> Cobalt-precorrin 5B + Acetaldehyde (R07772, EC 3.7.1.12). Catalysed by cobalt-precorrin 5A hydrolase / cobalt-factor III methyltransferase / precorrin-3B C17-methyltransferase: cobJ.
Step 8: Cobalt-precorrin 5B => Cobalt-precorrin 6. Reaction R07773.
Step 9: Cobalt-precorrin 6 => Cobalt-dihydro-precorrin 6. Reaction R05812.
Step 10: Cobalt-dihydro-precorrin 6 => Cobalt-precorrin 7. Cobalt-dihydro-precorrin 6 + S-Adenosyl-L-methionine <=> Cobalt-precorrin 7 + S-Adenosyl-L-homocysteine + CO2 (R07774, EC 2.1.1.196). Catalysed by precorrin-6B C5,15-methyltransferase / cobalt-precorrin-6B C5,C15-methyltransferase: cbiE (HEP80_03255); cobalt-precorrin-6B (C15)-methyltransferase: cbiT (HEP80_09265).
Step 11: Cobalt-precorrin 7 => Cobalt-precorrin 8. Cobalt-precorrin 7 + S-Adenosyl-L-methionine <=> Cobalt-precorrin 8 + S-Adenosyl-L-homocysteine (R07775, EC 2.1.1.289). Catalysed by precorrin-6B C5,15-methyltransferase / cobalt-precorrin-6B C5,C15-methyltransferase: cbiE.
Step 12: Cobalt-precorrin 8 => Cobyrinate. Reaction R05814.
Step 13: Cobyrinate => Cob(II)yrinate a,c diamide. Cobyrinate + 2 L-Glutamine + 2 ATP + 2 H2O <=> Cob(II)yrinate a,c diamide + 2 L-Glutamate + 2 ADP + 2 Orthophosphate (R05815, EC 6.3.5.11). Catalysed by cobyrinic acid a,c-diamide synthase: HEP80_03590.

Cobalamin biosynthesis, aerobic, uroporphyrinogen III => precorrin 2 => cobyrinate a,c-diamide (module M00925, partly present)
Step 1: Uroporphyrinogen III => Precorrin 2. Reaction R03194 (cobA), as in step 1 of module M00924.
Step 2: Precorrin 2 => Precorrin 3A. S-Adenosyl-L-methionine + Precorrin 2 <=> S-Adenosyl-L-homocysteine + Precorrin 3A + H+ (R03948, EC 2.1.1.130). Catalysed by precorrin-2/cobalt-factor-2 C20-methyltransferase: HEP80_03295.
Step 3: Precorrin 3A => Precorrin 3B. Reaction R05217.
Step 4: Precorrin 3B => Precorrin 4. S-Adenosyl-L-methionine + Precorrin 3B <=> S-Adenosyl-L-homocysteine + Precorrin 4 (R05180, EC 2.1.1.131). Catalysed by cobalt-precorrin 5A hydrolase / cobalt-factor III methyltransferase / precorrin-3B C17-methyltransferase: cobJ.
Step 5: Precorrin 4 => Precorrin 5. S-Adenosyl-L-methionine + Precorrin 4 <=> S-Adenosyl-L-homocysteine + Precorrin 5 (R05181, EC 2.1.1.133). Catalysed by precorrin-4/cobalt-precorrin-4 C11-methyltransferase: cobM.
Step 6: Precorrin 5 => Precorrin 6X. Reaction R05219.
Step 7: Precorrin 6X => Precorrin 6Y. Reaction R05150.
Step 8: Precorrin 6Y => Precorrin 8X. 2 S-Adenosyl-L-methionine + Precorrin 6Y <=> 2 S-Adenosyl-L-homocysteine + Precorrin 8X + CO2 (R05149, EC 2.1.1.132). Catalysed by precorrin-6B C5,15-methyltransferase / cobalt-precorrin-6B C5,C15-methyltransferase: cbiE.
Step 9: Precorrin 8X => Hydrogenobyrinate. Reaction R05177.
Step 10: Hydrogenobyrinate => Hydrogenobyrinate a,c diamide. Hydrogenobyrinate + 2 L-Glutamine + 2 ATP + 2 H2O <=> Hydrogenobyrinate a,c diamide + 2 Orthophosphate + 2 L-Glutamate + 2 ADP (R05224, EC 6.3.5.9). Catalysed by cobyrinic acid a,c-diamide synthase: HEP80_03590.
Step 11: Hydrogenobyrinate a,c diamide => Cob(II)yrinate a,c diamide. Hydrogenobyrinate a,c diamide + Cobalt ion + ATP + H2O <=> Cob(II)yrinate a,c diamide + Orthophosphate + ADP + H+ (R05227, EC 6.6.1.2). Catalysed by cobaltochelatase CobN: cobN (HEP80_16040).

Pimeloyl-ACP biosynthesis, BioC-BioH pathway, malonyl-ACP => pimeloyl-ACP (module M00572, partly present)
Step 1: Malonyl-[acyl-carrier protein] => Malonyl-[acp] methyl ester. Reaction R09543.
Step 2: Malonyl-[acp] methyl ester => 3-Ketoglutaryl-[acp] methyl ester. Malonyl-[acp] methyl ester + Malonyl-[acyl-carrier protein] <=> 3-Ketoglutaryl-[acp] methyl ester + CO2 + Acyl-carrier protein (R10115, EC 2.3.1.179). Catalysed by 3-oxoacyl-[acyl-carrier-protein] synthase II: HEP80_15735.
Step 3: 3-Ketoglutaryl-[acp] methyl ester => 3-Hydroxyglutaryl-[acp] methyl ester. Reaction R10116.
Step 4: 3-Hydroxyglutaryl-[acp] methyl ester => Enoylglutaryl-[acp] methyl ester. 3-Hydroxyglutaryl-[acp] methyl ester <=> Enoylglutaryl-[acp] methyl ester + H2O (R10117, EC 4.2.1.59). Catalysed by 3-hydroxyacyl-[acyl-carrier-protein] dehydratase: fabZ (HEP80_12105).
Step 5: Enoylglutaryl-[acp] methyl ester => Glutaryl-[acp] methyl ester. Enoylglutaryl-[acp] methyl ester + NADPH + H+ <=> Glutaryl-[acp] methyl ester + NADP+ (R10118, EC 1.3.1.10). Catalysed by enoyl-[acyl-carrier protein] reductase I: fabI (HEP80_12890).
Step 6: Glutaryl-[acp] methyl ester => 3-Ketopimeloyl-[acp] methyl ester. Glutaryl-[acp] methyl ester + Malonyl-[acyl-carrier protein] <=> 3-Ketopimeloyl-[acp] methyl ester + CO2 + Acyl-carrier protein (R10119, EC 2.3.1.179). Catalysed by 3-oxoacyl-[acyl-carrier-protein] synthase II: HEP80_15735.
Step 7: 3-Ketopimeloyl-[acp] methyl ester => 3-Hydroxypimeloyl-[acp] methyl ester. Reaction R10120.
Step 8: 3-Hydroxypimeloyl-[acp] methyl ester => Enoylpimeloyl-[acp] methyl ester. 3-Hydroxypimeloyl-[acp] methyl ester <=> Enoylpimeloyl-[acp] methyl ester + H2O (R10121, EC 4.2.1.59). Catalysed by 3-hydroxyacyl-[acyl-carrier-protein] dehydratase: fabZ.
Step 9: Enoylpimeloyl-[acp] methyl ester => Pimeloyl-[acyl-carrier protein] methyl ester. Enoylpimeloyl-[acp] methyl ester + NADPH + H+ <=> Pimeloyl-[acyl-carrier protein] methyl ester + NADP+ (R10122, EC 1.3.1.10). Catalysed by enoyl-[acyl-carrier protein] reductase I: fabI.
Step 10: Pimeloyl-[acyl-carrier protein] methyl ester => Pimeloyl-[acyl-carrier protein]. Reaction R09725.

Pyrimidine ribonucleotide biosynthesis, UMP => UDP/UTP,CDP/CTP (module M00052, partly present)
Step 1: UMP <=> UDP. Reaction R00158.
Step 2: UDP <=> UTP. ATP + UDP <=> ADP + UTP (R00156, EC 2.7.4.6). Catalysed by nucleoside-diphosphate kinase: ndk (HEP80_16605).
Step 3: UTP => CTP. ATP + UTP + Ammonia <=> ADP + Orthophosphate + CTP (R00571, EC 6.3.4.2). Catalysed by CTP synthase: HEP80_12965. Alternatively: ATP + UTP + L-Glutamine + H2O <=> ADP + Orthophosphate + CTP + L-Glutamate (R00573, EC 6.3.4.2). Catalysed by CTP synthase: HEP80_12965.
Step 4: CTP <=> CDP. ATP + CDP <=> ADP + CTP (R00570, EC 2.7.4.6). Catalysed by nucleoside-diphosphate kinase: ndk.

Biotin biosynthesis, pimeloyl-ACP/CoA => biotin (module M00123, partly present)
Step 1: Pimeloyl-[acyl-carrier protein] => 8-Amino-7-oxononanoate. Pimeloyl-[acyl-carrier protein] + L-Alanine <=> 8-Amino-7-oxononanoate + Acyl-carrier protein + CO2 (R10124, EC 2.3.1.47). Catalysed by 8-amino-7-oxononanoate synthase: bioF (HEP80_07590).
Step 2: New starting compound: Pimeloyl-CoA => 8-Amino-7-oxononanoate. Pimeloyl-CoA + L-Alanine <=> 8-Amino-7-oxononanoate + CoA + CO2 (R03210, EC 2.3.1.47). Catalysed by 8-amino-7-oxononanoate synthase: bioF.
Step 3: 8-Amino-7-oxononanoate => 7,8-Diaminononanoate. Reaction R03231.
Step 4: 7,8-Diaminononanoate => Dethiobiotin. ATP + 7,8-Diaminononanoate + CO2 <=> ADP + Orthophosphate + Dethiobiotin (R03182, EC 6.3.3.3). Catalysed by dethiobiotin synthetase: bioD (HEP80_17630).
Step 5: Dethiobiotin => Biotin. Dethiobiotin + Sulfur donor + 2 S-Adenosyl-L-methionine + 2 e- + 2 H+ <=> Biotin + 2 L-Methionine + 2 5'-Deoxyadenosine (R01078, EC 2.8.1.6). Catalysed by biotin synthase: bioB (HEP80_09175).

Further reactions
  Isochorismate => 2-Succinyl-5-enolpyruvyl-6-hydroxy-3-cyclohexene-1-carboxylate. Isochorismate + 2-Oxoglutarate <=> 2-Succinyl-5-enolpyruvyl-6-hydroxy-3-cyclohexene-1-carboxylate + CO2 (R08165, EC 2.2.1.9). Catalysed by 2-succinyl-5-enolpyruvyl-6-hydroxy-3-cyclohexene-1-carboxylate synthase: menD (HEP80_08490).
  2-Succinyl-5-enolpyruvyl-6-hydroxy-3-cyclohexene-1-carboxylate => (1R,6R)-6-Hydroxy-2-succinylcyclohexa-2,4-diene-1-carboxylate. 2-Succinyl-5-enolpyruvyl-6-hydroxy-3-cyclohexene-1-carboxylate <=> (1R,6R)-6-Hydroxy-2-succinylcyclohexa-2,4-diene-1-carboxylate + Pyruvate (R08166, EC 4.2.99.20). Catalysed by 2-succinyl-6-hydroxy-2,4-cyclohexadiene-1-carboxylate synthase: menH (HEP80_21370).
  2-Succinylbenzoyl-CoA => 1,4-Dihydroxy-2-naphthoyl-CoA. 2-Succinylbenzoyl-CoA <=> 1,4-Dihydroxy-2-naphthoyl-CoA + H2O (R07263, EC 4.1.3.36). Catalysed by naphthoate synthase: menB (HEP80_24920).
  Demethylphylloquinol => Phylloquinol. Demethylphylloquinol + S-Adenosyl-L-methionine <=> Phylloquinol + S-Adenosyl-L-homocysteine (R04994, EC 2.1.1.329). Catalysed by demethylphylloquinol methyltransferase: ubiE (HEP80_16310).
  GTP => 2,5-Diamino-6-(5-phospho-D-ribosylamino)pyrimidin-4(3H)-one. GTP + 4 H2O <=> Formate + 2,5-Diamino-6-(5-phospho-D-ribosylamino)pyrimidin-4(3H)-one + 2 Orthophosphate (R00425, EC 3.5.4.25). Catalysed by 3,4-dihydroxy 2-butanone 4-phosphate synthase / GTP cyclohydrolase II: ribA (HEP80_16115).
  2,5-Diamino-6-(5-phospho-D-ribosylamino)pyrimidin-4(3H)-one => 5-Amino-6-(5'-phosphoribosylamino)uracil. 2,5-Diamino-6-(5-phospho-D-ribosylamino)pyrimidin-4(3H)-one + H2O <=> 5-Amino-6-(5'-phosphoribosylamino)uracil + Ammonia (R03459, EC 3.5.4.26). Catalysed by diaminohydroxyphosphoribosylaminopyrimidine deaminase / 5-amino-6-(5-phosphoribosylamino)uracil reductase: ribD (HEP80_05945).
  5-Amino-6-(5'-phosphoribosylamino)uracil => 5-Amino-6-(5'-phospho-D-ribitylamino)uracil. 5-Amino-6-(5'-phospho-D-ribitylamino)uracil + NADP+ <=> 5-Amino-6-(5'-phosphoribosylamino)uracil + NADPH + H+ (R03458, EC 1.1.1.193). Catalysed by diaminohydroxyphosphoribosylaminopyrimidine deaminase / 5-amino-6-(5-phosphoribosylamino)uracil reductase: ribD.
  D-Ribulose 5-phosphate => L-3,4-Dihydroxybutan-2-one 4-phosphate. D-Ribulose 5-phosphate <=> L-3,4-Dihydroxybutan-2-one 4-phosphate + Formate (R07281, EC 4.1.99.12). Catalysed by 3,4-dihydroxy 2-butanone 4-phosphate synthase / GTP cyclohydrolase II: ribA.
  1-Deoxy-D-xylulose 5-phosphate + Iminoglycine + Thiocarboxy-[sulfur-carrier protein] => 2-[(2R,5Z)-2-Carboxy-4-methylthiazol-5(2H)-ylidene]ethyl phosphate. 1-Deoxy-D-xylulose 5-phosphate + Iminoglycine + Thiocarboxy-[sulfur-carrier protein] <=> 2-[(2R,5Z)-2-Carboxy-4-methylthiazol-5(2H)-ylidene]ethyl phosphate + Sulfur-carrier protein + 2 H2O (R10247, EC 2.8.1.10). Catalysed by thiazole synthase: thiO (HEP80_11705).
  Aminoimidazole ribotide => 4-Amino-2-methyl-5-(phosphooxymethyl)pyrimidine. Aminoimidazole ribotide + S-Adenosyl-L-methionine <=> 4-Amino-2-methyl-5-(phosphooxymethyl)pyrimidine + 5'-Deoxyadenosine + L-Methionine + Formate + CO (R03472, EC 4.1.99.17). Catalysed by phosphomethylpyrimidine synthase: thiC (HEP80_00555).
  4-Amino-2-methyl-5-(phosphooxymethyl)pyrimidine => 4-Amino-5-hydroxymethyl-2-methylpyrimidine diphosphate. ATP + 4-Amino-2-methyl-5-(phosphooxymethyl)pyrimidine <=> ADP + 4-Amino-5-hydroxymethyl-2-methylpyrimidine diphosphate (R04509, EC 2.7.4.7). Catalysed by hydroxymethylpyrimidine/phosphomethylpyrimidine kinase: thiD (HEP80_01850).
  Chorismate <=> 4-Hydroxybenzoate. 4-Hydroxybenzoate + Pyruvate <=> Chorismate (R01302, EC 4.1.3.40). Catalysed by chorismate lyase: HEP80_21060.
  Adenosyl cobyrinate a,c diamide => Adenosyl cobyrinate hexaamide. Adenosyl cobyrinate a,c diamide + 4 L-Glutamine + 4 ATP + 4 H2O <=> Adenosyl cobyrinate hexaamide + 4 L-Glutamate + 4 Orthophosphate + 4 ADP (R05225, EC 6.3.5.10). Catalysed by adenosylcobyric acid synthase: cobQ (HEP80_19270).
  Adenosyl cobinamide => Adenosyl cobinamide phosphate. Adenosyl cobinamide + ATP <=> Adenosyl cobinamide phosphate + ADP (R05221, EC 2.7.1.156). Catalysed by adenosylcobinamide kinase / adenosylcobinamide-phosphate guanylyltransferase: cobU (HEP80_13235).
  Adenosyl cobinamide => Adenosyl cobinamide phosphate. Adenosyl cobinamide + GTP <=> Adenosyl cobinamide phosphate + GDP (R06558, EC 2.7.1.156). Catalysed by adenosylcobinamide kinase / adenosylcobinamide-phosphate guanylyltransferase: cobU.
  Adenosyl cobinamide phosphate => Adenosine-GDP-cobinamide. Adenosyl cobinamide phosphate + GTP <=> Adenosine-GDP-cobinamide + Diphosphate (R05222, EC 2.7.7.62). Catalysed by adenosylcobinamide kinase / adenosylcobinamide-phosphate guanylyltransferase: cobU.
  Adenosine-GDP-cobinamide + alpha-Ribazole => Cobamide coenzyme. Cobamide coenzyme + GMP <=> Adenosine-GDP-cobinamide + alpha-Ribazole (R05223, EC 2.7.8.26). Catalysed by adenosylcobinamide-GDP ribazoletransferase: HEP80_14875.
  7,8-Dihydroneopterin => 6-(Hydroxymethyl)-7,8-dihydropterin. 7,8-Dihydroneopterin <=> Glycolaldehyde + 6-(Hydroxymethyl)-7,8-dihydropterin (R03504, EC 4.1.2.25). Catalysed by 7,8-dihydroneopterin aldolase/epimerase/oxygenase: folB (HEP80_08495).
  6-(Hydroxymethyl)-7,8-dihydropterin => Dihydropteroate. 6-(Hydroxymethyl)-7,8-dihydropterin + 4-Aminobenzoate <=> Dihydropteroate + H2O (R03066, EC 2.5.1.15). Catalysed by dihydropteroate synthase: folP (HEP80_12835).
  6-Hydroxymethyl-7,8-dihydropterin diphosphate => Dihydropteroate. 6-Hydroxymethyl-7,8-dihydropterin diphosphate + 4-Aminobenzoate <=> Diphosphate + Dihydropteroate (R03067, EC 2.5.1.15). Catalysed by dihydropteroate synthase: folP.
  3-Methyl-2-oxobutanoic acid => 2-Dehydropantoate. 5,10-Methylenetetrahydrofolate + 3-Methyl-2-oxobutanoic acid + H2O <=> Tetrahydrofolate + 2-Dehydropantoate (R01226, EC 2.1.2.11). Catalysed by 3-methyl-2-oxobutanoate hydroxymethyltransferase: panB (HEP80_23860).
  Pantetheine 4'-phosphate => Dephospho-CoA. ATP + Pantetheine 4'-phosphate <=> Diphosphate + Dephospho-CoA (R03035, EC 2.7.7.3). Catalysed by pantetheine-phosphate adenylyltransferase: coaD (HEP80_18625).
  Thiamin monophosphate => Thiamine. Thiamin monophosphate + H2O <=> Thiamine + Orthophosphate (R02135, EC 3.1.3.1). Catalysed by alkaline phosphatase: HEP80_08320.
  L-Glutamine => Carbamoyl phosphate. 2 ATP + L-Glutamine + HCO3- + H2O <=> 2 ADP + Orthophosphate + L-Glutamate + Carbamoyl phosphate (R00575, EC 6.3.5.5). Catalysed by carbamoyl-phosphate synthase large subunit: carB (HEP80_02370); carbamoyl-phosphate synthase small subunit: carA (HEP80_20335).
  N-Carbamoyl-L-aspartate => (S)-Dihydroorotate. (S)-Dihydroorotate + H2O <=> N-Carbamoyl-L-aspartate (R01993, EC 3.5.2.3). Catalysed by dihydroorotase: HEP80_01120.
  Orotidine 5'-phosphate => UMP. Orotidine 5'-phosphate <=> UMP + CO2 (R00965, EC 4.1.1.23). Catalysed by orotidine-5'-phosphate decarboxylase: pyrF (HEP80_04290).
  5-Amino-6-(1-D-ribitylamino)uracil => 5-Amino-5-(4-hydroxybenzyl)-6-(D-ribitylimino)-5,6-dihydrouracil. 5-Amino-6-(1-D-ribitylamino)uracil + L-Tyrosine + S-Adenosyl-L-methionine <=> 5-Amino-5-(4-hydroxybenzyl)-6-(D-ribitylimino)-5,6-dihydrouracil + Iminoglycine + L-Methionine + 5'-Deoxyadenosine (R12161, EC 2.5.1.147). Catalysed by 5-amino-6-(D-ribitylamino)uracil---L-tyrosine 4-hydroxyphenyl transferase: cofH (HEP80_11255).
  L-Aspartate => Iminoaspartate. L-Aspartate + Oxygen <=> Iminoaspartate + Hydrogen peroxide (R00481, EC 1.4.3.16). Catalysed by L-aspartate oxidase: nadB (HEP80_08450).
  Iminoaspartate => Quinolinate. Quinolinate + 2 H2O + Orthophosphate <=> Iminoaspartate + Glycerone phosphate (R04292, EC 2.5.1.72). Catalysed by quinolinate synthase: nadA (HEP80_01800).
  GTP => (8S)-3',8-Cyclo-7,8-dihydroguanosine 5'-triphosphate. GTP + S-Adenosyl-L-methionine + Reduced acceptor <=> (8S)-3',8-Cyclo-7,8-dihydroguanosine 5'-triphosphate + 5'-Deoxyadenosine + L-Methionine + Acceptor (R09394, EC 4.1.99.22). Catalysed by GTP 3',8-cyclase: moaA (HEP80_20965).
  (8S)-3',8-Cyclo-7,8-dihydroguanosine 5'-triphosphate => Precursor Z. (8S)-3',8-Cyclo-7,8-dihydroguanosine 5'-triphosphate + H2O <=> Precursor Z + Diphosphate (R11372, EC 4.6.1.17). Catalysed by cyclic pyranopterin monophosphate synthase: moaC (HEP80_05785).
  8-Amino-7-(carboxyamino)nonanoate => Dethiobiotin. 8-Amino-7-(carboxyamino)nonanoate + ATP <=> Dethiobiotin + ADP + Orthophosphate (R12934, EC 6.3.3.3). Catalysed by dethiobiotin synthetase: bioD.
  ADP => ATP. ATP + NDP <=> ADP + Nucleoside triphosphate (R00331, EC 2.7.4.6). Catalysed by nucleoside-diphosphate kinase: ndk.
  5,10-Methylenetetrahydrofolate <=> 5,10-Methenyltetrahydrofolate. 5,10-Methylenetetrahydrofolate + NADP+ <=> 5,10-Methenyltetrahydrofolate + NADPH (R01220, EC 1.5.1.5). Catalysed by methylenetetrahydrofolate dehydrogenase (NADP+) / methenyltetrahydrofolate cyclohydrolase: folD (HEP80_24575).
  5,10-Methenyltetrahydrofolate <=> 10-Formyltetrahydrofolate. 5,10-Methenyltetrahydrofolate + H2O <=> 10-Formyltetrahydrofolate + H+ (R01655, EC 3.5.4.9). Catalysed by methylenetetrahydrofolate dehydrogenase (NADP+) / methenyltetrahydrofolate cyclohydrolase: folD.
  gamma-L-Glutamyl-L-cysteine => Glutathione. ATP + gamma-L-Glutamyl-L-cysteine + Glycine <=> ADP + Orthophosphate + Glutathione (R00497, EC 6.3.2.3). Catalysed by glutathione synthase: gshB (HEP80_22310).
  7,8-Dihydroneopterin 3'-triphosphate => 7,8-Dihydroneopterin. 7,8-Dihydroneopterin 3'-triphosphate + 3 H2O <=> 7,8-Dihydroneopterin + 3 Orthophosphate (R04620, EC 3.1.3.1). Catalysed by alkaline phosphatase: HEP80_08320.
  Chorismate => 4-Amino-4-deoxychorismate. Chorismate + L-Glutamine <=> 4-Amino-4-deoxychorismate + L-Glutamate (R01716, EC 2.6.1.85). Catalysed by para-aminobenzoate synthetase: pabB (HEP80_04460).
  4-Amino-4-deoxychorismate => 4-Aminobenzoate. 4-Amino-4-deoxychorismate <=> 4-Aminobenzoate + Pyruvate (R05553, EC 4.1.3.38). Catalysed by 4-amino-4-deoxychorismate lyase: HEP80_05810.
  gamma-Tocopherol => alpha-Tocopherol. S-Adenosyl-L-methionine + gamma-Tocopherol <=> S-Adenosyl-L-homocysteine + alpha-Tocopherol (R07236, EC 2.1.1.95). Catalysed by tocopherol O-methyltransferase: HEP80_01635.
  delta-Tocopherol => beta-Tocopherol. delta-Tocopherol + S-Adenosyl-L-methionine <=> beta-Tocopherol + S-Adenosyl-L-homocysteine (R07504, EC 2.1.1.95). Catalysed by tocopherol O-methyltransferase: HEP80_01635.
  Heme O => Heme A. Heme O + H2O + 2 Acceptor <=> Heme A + 2 Reduced acceptor (R07412, EC 1.17.99.9). Catalysed by heme a synthase: HEP80_10620.
  GTP => 7,8-Dihydroneopterin 3'-triphosphate. GTP + H2O <=> 7,8-Dihydroneopterin 3'-triphosphate + Formate (R00424, EC 3.5.4.16). Catalysed by GTP cyclohydrolase IA: folE (HEP80_11200), folE (HEP80_24625).
  4-Amino-5-hydroxymethyl-2-methylpyrimidine => 4-Amino-2-methyl-5-(phosphooxymethyl)pyrimidine. ATP + 4-Amino-5-hydroxymethyl-2-methylpyrimidine <=> ADP + 4-Amino-2-methyl-5-(phosphooxymethyl)pyrimidine (R03471, EC 2.7.1.49). Catalysed by hydroxymethylpyrimidine/phosphomethylpyrimidine kinase: thiD.
  Enzyme N6-(dihydrolipoyl)lysine <=> Enzyme N6-(lipoyl)lysine. Enzyme N6-(dihydrolipoyl)lysine + NAD+ <=> Enzyme N6-(lipoyl)lysine + NADH + H+ (R07618, EC 1.8.1.4). Catalysed by dihydrolipoyl dehydrogenase: lpdA (HEP80_17460).

Other genes on the map
  folK (HEP80_07100): 2-amino-4-hydroxy-6-hydroxymethyldihydropteridine diphosphokinase [K00950; EC 2.7.6.3]

Modules complete in this genome
  Adenine ribonucleotide biosynthesis, IMP => ADP,ATP (M00049)
  Coenzyme A biosynthesis, pantothenate => CoA (M00120)
  Heme biosynthesis, plants and bacteria, glutamate => heme (M00121)
  Lipoic acid biosynthesis, plants and bacteria, octanoyl-ACP => dihydrolipoyl-E2/H (M00881)
  Phylloquinone biosynthesis, chorismate (+ phytyl-PP) => phylloquinol (M00932)
